One subsystem of (bigg2-saur)-(iSB619).seqplus (SystemsBioinformatics/metadraft), a genome-scale metabolic model of an organism or community that the file does not name: 3 reactions and 2 genes.

- H2O + L-Histidinol phosphate → Phosphate + L-Histidinol in the cytosol. Histidinol-phosphatase (EC 3.1.3.15), no gene assigned.
- L-Histidinol + H2O + 2 NAD+ → L-Histidine + 3 H+ + 2 NADH in the cytosol. Histidinol dehydrogenase (EC 1.1.1.23), encoded by SA_RS14140.
- H2O + 1-(5-Phosphoribosyl)-ATP → Diphosphate + H+ + 1-(5-Phosphoribosyl)-AMP in the cytosol. Phosphoribosyl-ATP pyrophosphatase (EC 3.6.1.31), encoded by SA_RS14110.

Subsystem: Histidine Metabolism